Transport reactions in Homo sapiens (part 18 of 21)
Subsystem of blankName (saracardoso/Metabolic_Models), a genome-scale metabolic model of Homo sapiens. It holds 4034 reactions and 586 genes.

3382. Transport of 25-Hydroxycholesterol, Extracellular Space, within Lipoproteins (MAR11883)
   25-hydroxycholesterol [cytosol] -> 25-hydroxycholesterol [extracellular]
   Evidence: PMID 10998465

3383. Transport of Desmosterol, Endoplasmatic Reticulum, within Lipoproteins (MAR11885)
   desmosterol [endoplasmic reticulum] -> desmosterol [cytosol]
   Evidence: PMID 10998465 Closed in the default model.

3384. Transport of Desmosterol, Extracellular Space, within Lipoproteins (MAR11886)
   desmosterol [cytosol] -> desmosterol [extracellular]
   Evidence: PMID 10998465

3385. Transport of 3-Iodo-L-Tyrosine (MAR11890)
   3-iodo-L-tyrosine [cytosol] + Na+ [extracellular] <-> Na+ [cytosol] + 3-iodo-L-tyrosine [extracellular]

3386. Transport of 3, 5-Diiodo-L-Tyrosine (MAR11892)
   3,5-diiodo-L-tyrosine [cytosol] + Na+ [extracellular] <-> Na+ [cytosol] + 3,5-diiodo-L-tyrosine [extracellular]

3387. Transport of 13-Cis-Retinoate (MAR11894)
   13-cis-retinoate [cytosol] <-> 13-cis-retinoate [extracellular]

3388. Transport of 9-Cis-Retinoate (MAR11896)
   9-cis-retinoate [cytosol] <-> 9-cis-retinoate [extracellular]

3389. 2, 5-Dihydroxybenzoate Diffusion, Cytosol (MAR11900)
   2,5-dihydroxybenzoate [cytosol] <-> 2,5-dihydroxybenzoate [extracellular]

3390. Formyl-N-Acetyl-5-Methoxykynurenamine Diffusion, Cytosol (MAR11903)
   formyl-N-acetyl-5-methoxykynurenamine [cytosol] <-> formyl-N-acetyl-5-methoxykynurenamine [extracellular]

3391. Peroxynitrite Diffusion, Cytosol (MAR11905)
   peroxynitrite [cytosol] <-> peroxynitrite [extracellular]
   Evidence: PMID 19267456

3392. Transport of HomocysteineThiolactone (MAR11913)
   homocysteine-thiolactone [cytosol] <-> homocysteine-thiolactone [extracellular]
   Evidence: PMID 22406444

3393. Transport (ATP-Dependent) into Extracellular Space (MAR11915)
   ATP [cytosol] + gamma-glutamyl-cysteine [cytosol] + H2O [cytosol] -> ADP [cytosol] + H+ [cytosol] + Pi [cytosol] + gamma-glutamyl-cysteine [extracellular]
   Evidence: PMID 12897433

3394. Melatonin Diffusion, Cytosol (MAR11919)
   melatonin [cytosol] -> melatonin [extracellular]
   Evidence: PMID 15649735

3395. 6-Hydroxymelatonin Diffusion, Cytosol (MAR11921)
   6-hydroxymelatonin [cytosol] -> 6-hydroxymelatonin [extracellular]

3396. Assumed Passive Diffusion into Extracellular Space (MAR11924)
   picolinic acid [cytosol] <-> picolinic acid [extracellular]

3397. Assumed Passive Diffusion into Extracellular Space (MAR11928)
   uroporphyrin I [cytosol] <-> uroporphyrin I [extracellular]

3398. Assumed Passive Diffusion into Extracellular Space (MAR11931)
   porphobilinogen [cytosol] <-> porphobilinogen [extracellular]

3399. Assumed Passive Diffusion into Extracellular Space (MAR11935)
   propane-1,2-diol [cytosol] <-> propane-1,2-diol [extracellular]

3400. Assumed Passive Diffusion into Extracellular Space (MAR11937)
   S-adenosylmethioninamine [cytosol] -> S-adenosylmethioninamine [extracellular]
   Evidence: PMID 12031851 Closed in the default model.

3401. Assumed Passive Diffusion into Extracellular Space (MAR11939)
   L-xylulose [cytosol] <-> L-xylulose [extracellular]

3402. Assumed Passive Diffusion into Extracellular Space (MAR11941)
   D-xylulose [cytosol] <-> D-xylulose [extracellular]

3403. Assumed Passive Diffusion into Extracellular Space (MAR11943)
   D-gluconic acid [cytosol] <-> D-gluconic acid [extracellular]

3404. Assumed Passive Diffusion into Extracellular Space (MAR11944)
   malonic-dialdehyde [cytosol] <-> malonic-dialdehyde [extracellular]
   Evidence: PMID 7132582

3405. Assumed Passive Diffusion into Extracellular Space (MAR11950)
   imidazole-4-acetate [extracellular] <-> imidazole-4-acetate [cytosol]

3406. Passive Diffusion into Extracellular Space (MAR11958)
   sphinganine [extracellular] <-> sphinganine [cytosol]
   Evidence: PMID 16009329, 25133174

3407. MAR08737
   sphinganine [cytosol] <-> sphinganine [endoplasmic reticulum]

3408. Assumed Passive Diffusion into Extracellular Space (MAR11963)
   2-arachidonoylglycerol [cytosol] <-> 2-arachidonoylglycerol [extracellular]
   Evidence: PMID 16808043, 25817877

3409. Transport (ATP-Dependent) into Extracellular Space (MAR11968)
   12,13-hydroxyoctadec-9(z)-enoate [cytosol] + ATP [cytosol] + H2O [cytosol] -> ADP [cytosol] + H+ [cytosol] + Pi [cytosol] + 12,13-hydroxyoctadec-9(z)-enoate [extracellular]
   Evidence: PMID 9831619, 5555776, 23104810

3410. Transport (ATP-Dependent) into Extracellular Space (MAR11970)
   9,10-hydroxyoctadec-12(Z)-enoate [cytosol] + ATP [cytosol] + H2O [cytosol] -> ADP [cytosol] + H+ [cytosol] + Pi [cytosol] + 9,10-hydroxyoctadec-12(Z)-enoate [extracellular]
   Evidence: PMID 9831619, 5555776, 23104810

3411. Transport to Extracellular Space (MAR11973)
   fructose-1,6-bisphosphate [cytosol] <-> fructose-1,6-bisphosphate [extracellular]

3412. Transport of Cocaine (MAR11976)
   cocaine [extracellular] <-> cocaine [cytosol]

3413. Transport of Cocaine, Endoplasmic Reticulum (MAR11977)
   cocaine [cytosol] <-> cocaine [endoplasmic reticulum]

3414. Transport of 5-Amino-2-Oxopentanoic Acid, Peroxisome (MAR11980)
   5-amino-2-oxopentanoic acid [peroxisome] <-> 5-amino-2-oxopentanoic acid [cytosol]

3415. Transport of 5-Amino-2-Oxopentanoic Acid, Extracellular (MAR11979)
   5-amino-2-oxopentanoic acid [cytosol] <-> 5-amino-2-oxopentanoic acid [extracellular]

3416. Transport of Lanosterol, Endoplasmic Reticulum (MAR11981)
   lanosterol [endoplasmic reticulum] -> lanosterol [cytosol] Closed in the default model.

3417. Transport of Lanosterol (MAR11972)
   lanosterol [cytosol] -> lanosterol [extracellular]
   Evidence: PMID 10998465

3418. Dopamine 4-0-Sulfate Transport (Diffusion) (MAR12006)
   Dopamine 4-O-Sulphate [cytosol] -> Dopamine 4-O-Sulphate [extracellular]
   Evidence: PMID 23826355

3419. Dopamine 4-O-Glucuronide Transport (MAR12008), EC 3.6.3.44
   ATP [cytosol] + H2O [cytosol] + Dopamine-4-O-Glucuronide [cytosol] -> ADP [cytosol] + H+ [cytosol] + Pi [cytosol] + Dopamine-4-O-Glucuronide [extracellular]
   Genes: ABCC1 Closed in the default model.

3420. Dopamine 3-O-Glucuronide Transport (MAR12010), EC 3.6.3.44
   ATP [cytosol] + H2O [cytosol] + Dopamine-3-O-Glucuronide [cytosol] -> ADP [cytosol] + H+ [cytosol] + Pi [cytosol] + Dopamine-3-O-Glucuronide [extracellular]
   Genes: ABCC1
   Evidence: PMID 8640791 Closed in the default model.

3421. Transport of 5-S-Glutathionyl-L-Dopa (MAR12013), EC 3.6.3.44
   5-S-glutathionyl-L-dopa [cytosol] + ATP [cytosol] + H2O [cytosol] -> ADP [cytosol] + H+ [cytosol] + Pi [cytosol] + 5-S-glutathionyl-L-dopa [extracellular]
   Genes: RALBP1 or ABCC1
   Evidence: PMID 9164836 Closed in the default model.

3422. Transport of 5-S-Cysteinyldopa (MAR12016)
   5-S-cysteinyldopa [cytosol] -> 5-S-cysteinyldopa [extracellular] Closed in the default model.

3423. Transport of 4-S-Glutathionyl-5, 6-Dihydroxyindoline (MAR12025)
   ATP [cytosol] + H2O [cytosol] + 4-S-Glutathionyl-5,6-Dihydroxyindoline [cytosol] -> ADP [cytosol] + H+ [cytosol] + Pi [cytosol] + 4-S-Glutathionyl-5,6-Dihydroxyindoline [extracellular] Closed in the default model.

3424. Transport of 5-S-Cysteinyldopamine (MAR12027)
   5-S-Cysteinyldopamine [cytosol] -> 5-S-Cysteinyldopamine [extracellular] Closed in the default model.

3425. Transport of 5-S-Glutathionyl-Dopamine (MAR12029), EC 3.6.3.44
   5-S-glutathionyl-dopamine [cytosol] + ATP [cytosol] + H2O [cytosol] -> ADP [cytosol] + H+ [cytosol] + Pi [cytosol] + 5-S-glutathionyl-dopamine [extracellular]
   Genes: RALBP1 or ABCC1 Closed in the default model.

3426. Transport of 6, 7-Dihydroxy-1, 2, 3, 4-Tetrahydroisoquinoline (MAR12031)
   6,7-dihydroxy-1,2,3,4-tetrahydroisoquinoline [cytosol] -> 6,7-dihydroxy-1,2,3,4-tetrahydroisoquinoline [extracellular]
   Evidence: PMID 8420138 Closed in the default model.

3427. Transport of 6, 7-Dihydroxy-1, 2, 3, 4-Tetrahydroisoquinoline (MAR12033)
   1,2-dehydrosalsolinol [cytosol] -> 1,2-dehydrosalsolinol [extracellular]
   Evidence: PMID 8420138 Closed in the default model.

3428. Ganglioside Ga1 (Asialo Gm1) Endocytosis (MAR12045)
   GA1 [extracellular] -> GA1 [lysosome]

3429. Lactosylceramide Endocytosis (MAR12048)
   Galactosyl Glucosyl Ceramide [extracellular] -> Galactosyl Glucosyl Ceramide [Golgi apparatus] Closed in the default model.

3430. Lactosylceramide Endocytosis (MAR12049)
   Galactosyl Glucosyl Ceramide [extracellular] -> Galactosyl Glucosyl Ceramide [lysosome] Closed in the default model.

3431. Ganglioside Gd3 Endocytosis (MAR12051)
   GD3 [extracellular] -> GD3 [Golgi apparatus]

3432. Ganglioside Gd3 Endocytosis (MAR12052)
   GD3 [extracellular] -> GD3 [lysosome] Closed in the default model.

3433. Transport of Gd3, Lysosomal (MAR12122)
   GD3 [lysosome] -> GD3 [cytosol]

3434. Ganglioside Gm1 Endocytosis (MAR12058)
   Ganglioside Gm1 [extracellular] -> Ganglioside Gm1 [lysosome] Closed in the default model.

3435. Ganglioside Gm2 Endocytosis (MAR12059)
   GM2 [extracellular] -> GM2 [Golgi apparatus]

3436. Ganglioside Gm2 Endocytosis (MAR12060)
   GM2 [extracellular] -> GM2 [lysosome]

3437. Omega Hydroxy Testosterone Transport (MAR12090)
   19-hydroxytestosterone [cytosol] <-> 19-hydroxytestosterone [endoplasmic reticulum]

3438. UDPgalactose Transport (Nuclear) (MAR12091)
   UDP-galactose [cytosol] -> UDP-galactose [nucleus] Closed in the default model.

3439. UDPgalactose Transport, Endoplasmatic Reticulum (MAR12092)
   UDP-galactose [cytosol] -> UDP-galactose [endoplasmic reticulum] Closed in the default model.

3440. Fatty Acid Intracellular Transport, Mitochondrial (MAR12093)
   (9Z,12Z,15Z,18Z)-tetracosatetraenoyl-CoA [cytosol] <-> (9Z,12Z,15Z,18Z)-tetracosatetraenoyl-CoA [mitochondria]

3441. Fatty Acid Intracellular Transport, Mitochondrial (MAR12094)
   (6Z,9Z,12Z,15Z,18Z)-tetracosapentaenoyl-CoA [cytosol] <-> (6Z,9Z,12Z,15Z,18Z)-tetracosapentaenoyl-CoA [mitochondria]

3442. Fatty Acid Intracellular Transport, Mitochondrial (MAR12095)
   (9Z,12Z,15Z,18Z,21Z)-tetracosapentaenoyl-CoA [cytosol] <-> (9Z,12Z,15Z,18Z,21Z)-tetracosapentaenoyl-CoA [mitochondria]

3443. Transport of 3, 4-Dihydroxyphenylethanol via Passive Diffusion (MAR12113)
   3,4-Dihydroxyphenylethanol [extracellular] <-> 3,4-Dihydroxyphenylethanol [cytosol]

3444. Galactocerebroside Intracellular Transport (MAR12115)
   D-galactosyl-N-acylsphingosine [cytosol] -> D-galactosyl-N-acylsphingosine [endoplasmic reticulum] Closed in the default model.

3445. Galactocerebroside Intracellular Transport (MAR12116)
   D-galactosyl-N-acylsphingosine [cytosol] -> D-galactosyl-N-acylsphingosine [nucleus] Closed in the default model.

3446. Ceramide Transport Protei (MAR12117)
   ceramide pool [cytosol] -> ceramide pool [nucleus] Closed in the default model.

3447. Transport of Gd1A (MAR12118)
   GD1a [Golgi apparatus] -> GD1a [cytosol] Closed in the default model.

3448. ADP/ATP Transporter, Golgi (MAR12120)
   ADP [Golgi apparatus] + ATP [cytosol] -> ADP [cytosol] + ATP [Golgi apparatus]

3449. Transport of Gd1B (MAR12121)
   GD1b [cytosol] <-> GD1b [lysosome]

3450. Adenosine 3', 5'-Bisphosphate Lysosome Transport (MAR12124)
   PAP [lysosome] -> PAP [cytosol] Closed in the default model.

3451. Glucuronidated bile acid excretion (CA-24G) (MAR12169)
   ATP [cytosol] + H2O [cytosol] + Cholic acid-24glucuronide, CA-24G [cytosol] -> ADP [cytosol] + H+ [cytosol] + Pi [cytosol] + Cholic acid-24glucuronide, CA-24G [extracellular]
   Genes: ABCC2 or ABCC3 or ABCG2
   Evidence: PMID 10529008, 25210150 Closed in the default model.

3452. Glucuronidated Compound Transport (CA-24G) (MAR12170)
   Cholic acid-24glucuronide, CA-24G [cytosol] -> Cholic acid-24glucuronide, CA-24G [endoplasmic reticulum] Closed in the default model.

3453. Glucuronidated bile acid excretion (CDCA-24G) (MAR12176)
   ATP [cytosol] + H2O [cytosol] + Chenodeoxycholic acid-24glucuronide, CDCA-24G [cytosol] -> ADP [cytosol] + H+ [cytosol] + Pi [cytosol] + Chenodeoxycholic acid-24glucuronide, CDCA-24G [extracellular]
   Genes: ABCC2 or ABCB11 or ABCC3 or ABCG2
   Evidence: PMID 10529008, 25210150 Closed in the default model.

3454. Glucuronidated Compound Transport (CDCA-24G) (MAR12177)
   Chenodeoxycholic acid-24glucuronide, CDCA-24G [cytosol] -> Chenodeoxycholic acid-24glucuronide, CDCA-24G [endoplasmic reticulum] Closed in the default model.

3455. Glucuronidated bile acid excretion (CDCA-3G) (MAR12180)
   ATP [cytosol] + H2O [cytosol] + Chenodeoxycholic acid-3glucuronide, CDCA-3G [cytosol] -> ADP [cytosol] + H+ [cytosol] + Pi [cytosol] + Chenodeoxycholic acid-3glucuronide, CDCA-3G [extracellular]
   Genes: ABCC2 or ABCB11 or ABCC3 or ABCG2
   Evidence: PMID 10529008, 25210150 Closed in the default model.

3456. Glucuronidated Compound Transport (CDCA-3G) (MAR12181)
   Chenodeoxycholic acid-3glucuronide, CDCA-3G [cytosol] -> Chenodeoxycholic acid-3glucuronide, CDCA-3G [endoplasmic reticulum] Closed in the default model.

3457. Glucuronidated bile acid excretion (DCA-24g) (MAR12189)
   ATP [cytosol] + H2O [cytosol] + Deoxycholic acid-24glucuronide, CDA-24G [cytosol] -> ADP [cytosol] + H+ [cytosol] + Pi [cytosol] + Deoxycholic acid-24glucuronide, CDA-24G [extracellular]
   Genes: ABCC2 or ABCB11 or ABCC3 or ABCG2
   Evidence: PMID 10529008, 25210150 Closed in the default model.

3458. Glucuronidated Compound Transport (DCA-24g) (MAR12190)
   Deoxycholic acid-24glucuronide, CDA-24G [cytosol] -> Deoxycholic acid-24glucuronide, CDA-24G [endoplasmic reticulum] Closed in the default model.

3459. Glucuronidated bile acid excretion (DCA-3G) (MAR12193)
   ATP [cytosol] + H2O [cytosol] + Deoxycholic acid-3glucuronide, CDA-3G [cytosol] -> ADP [cytosol] + H+ [cytosol] + Pi [cytosol] + Deoxycholic acid-3glucuronide, CDA-3G [extracellular]
   Genes: ABCC2 or ABCB11 or ABCC3 or ABCG2
   Evidence: PMID 10529008, 25210150 Closed in the default model.

3460. Glucuronidated Compound Transport (DCA-3G) (MAR12194)
   Deoxycholic acid-3glucuronide, CDA-3G [cytosol] -> Deoxycholic acid-3glucuronide, CDA-3G [endoplasmic reticulum] Closed in the default model.

3461. Glucuronidated bile acid excretion (HCA-24G) (MAR12248)
   ATP [cytosol] + H2O [cytosol] + Hyocholic acid-24glucuronide, HCA-24G [cytosol] -> ADP [cytosol] + H+ [cytosol] + Pi [cytosol] + Hyocholic acid-24glucuronide, HCA-24G [extracellular]
   Genes: ABCC2 or ABCB11 or ABCC3 or ABCG2
   Evidence: PMID 10529008, 25210150 Closed in the default model.

3462. Glucuronidated Compound Transport (HCA-24G) (MAR12249)
   Hyocholic acid-24glucuronide, HCA-24G [cytosol] -> Hyocholic acid-24glucuronide, HCA-24G [endoplasmic reticulum] Closed in the default model.

3463. Glucuronidated bile acid excretion (HCA-6G) (MAR12252)
   ATP [cytosol] + H2O [cytosol] + Hyocholic acid-6glucuronide, HCA-6G [cytosol] -> ADP [cytosol] + H+ [cytosol] + Pi [cytosol] + Hyocholic acid-6glucuronide, HCA-6G [extracellular]
   Genes: ABCC2 or ABCB11 or ABCC3 or ABCG2
   Evidence: PMID 10529008, 25210150 Closed in the default model.

3464. Glucuronidated Compound Transport (HCA-6G) (MAR12253)
   Hyocholic acid-6glucuronide, HCA-6G [cytosol] -> Hyocholic acid-6glucuronide, HCA-6G [endoplasmic reticulum] Closed in the default model.

3465. Glucuronidated bile acid excretion (HDCA-24G) (MAR12256)
   ATP [cytosol] + H2O [cytosol] + Hyodeoxycholic acid-24glucuronide, HDCA-24G [cytosol] -> ADP [cytosol] + H+ [cytosol] + Pi [cytosol] + Hyodeoxycholic acid-24glucuronide, HDCA-24G [extracellular]
   Genes: ABCC2 or ABCB11 or ABCC3 or ABCG2
   Evidence: PMID 10529008, 25210150 Closed in the default model.

3466. Glucuronidated Compound Transport (HDCA-24G) (MAR12257)
   Hyodeoxycholic acid-24glucuronide, HDCA-24G [cytosol] -> Hyodeoxycholic acid-24glucuronide, HDCA-24G [endoplasmic reticulum] Closed in the default model.

3467. Glucuronidated bile acid excretion (HDCA-6G) (MAR12260)
   ATP [cytosol] + H2O [cytosol] + Hyodeoxycholic acid-6glucuronide, HDCA-6G [cytosol] -> ADP [cytosol] + H+ [cytosol] + Pi [cytosol] + Hyodeoxycholic acid-6glucuronide, HDCA-6G [extracellular]
   Genes: ABCC2 or ABCB11 or ABCC3 or ABCG2
   Evidence: PMID 10529008, 25210150 Closed in the default model.

3468. Glucuronidated Compound Transport (HDCA-6G) (MAR12261)
   Hyodeoxycholic acid-6glucuronide, HDCA-6G [cytosol] -> Hyodeoxycholic acid-6glucuronide, HDCA-6G [endoplasmic reticulum] Closed in the default model.

3469. Glucuronidated bile acid excretion (LCA-24G) (MAR12274)
   ATP [cytosol] + H2O [cytosol] + Lithocholic acid-24glucuronide, CDCA-24G [cytosol] -> ADP [cytosol] + H+ [cytosol] + Pi [cytosol] + Lithocholic acid-24glucuronide, CDCA-24G [extracellular]
   Genes: ABCC2 or ABCB11 or ABCC3 or ABCG2
   Evidence: PMID 10529008, 25210150 Closed in the default model.

3470. Glucuronidated Compound Transport (LCA-24G) (MAR12275)
   Lithocholic acid-24glucuronide, CDCA-24G [cytosol] -> Lithocholic acid-24glucuronide, CDCA-24G [endoplasmic reticulum] Closed in the default model.

3471. Glucuronidated bile acid excretion (LCA-3G) (MAR12278)
   ATP [cytosol] + H2O [cytosol] + Lithocholic acid-3glucuronide, CDCA-3G [cytosol] -> ADP [cytosol] + H+ [cytosol] + Pi [cytosol] + Lithocholic acid-3glucuronide, CDCA-3G [extracellular]
   Genes: ABCC2 or ABCB11 or ABCC3 or ABCG2
   Evidence: PMID 10529008, 25210150 Closed in the default model.

3472. Glucuronidated Compound Transport (LCA-3G) (MAR12279)
   Lithocholic acid-3glucuronide, CDCA-3G [cytosol] -> Lithocholic acid-3glucuronide, CDCA-3G [endoplasmic reticulum] Closed in the default model.

3473. Bile salt transport (hyodeoxycholic acid) (MAR12283)
   hyodeoxycholate [cytosol] -> hyodeoxycholate [endoplasmic reticulum]
   Evidence: PMID 15975683 Closed in the default model.

3474. 1A25HVITD2tm (MAR13029)
   1-alpha,25-dihydroxyvitamin D2 [mitochondria] -> 1-alpha,25-dihydroxyvitamin D2 [cytosol] Closed in the default model.

3475. 1A25HVITD2t (MAR13028)
   1-alpha,25-dihydroxyvitamin D2 [cytosol] -> 1-alpha,25-dihydroxyvitamin D2 [extracellular] Closed in the default model.

3476. Htmi (MAR13080)
   H+ [inner mitochondria] -> H+ [mitochondria]
   Genes: SLC25A14 or UCP1 or SLC25A27 or UCP3 or UCP2 Closed in the default model.

3477. MAR10023
   biomass [cytosol] -> biomass [extracellular]

3478. acyl-CoA pool transport (Cytosol to Peroxisome) (MAR10040)
   acyl-CoA pool [cytosol] <-> acyl-CoA pool [peroxisome]

3479. TAG-chylomicron pool transport (Cytosol to Extracellular) (MAR10042)
   TAG-chylomicron pool [cytosol] -> TAG-chylomicron pool [extracellular]

3480. TAG-chylomicron pool transport (Cytosol to Lysosome) (MAR10043)
   TAG-chylomicron pool [cytosol] <-> TAG-chylomicron pool [lysosome]

3481. 1,2-diacylglycerol-LD-PC pool transport(Cytosol to Golgi apparatus) (MAR10044)
   1,2-diacylglycerol-LD-PC pool [cytosol] <-> 1,2-diacylglycerol-LD-PC pool [Golgi apparatus]

3482. 1,2-diacylglycerol-LD-PC pool transport(Cytosol to Nucleus) (MAR10045)
   1,2-diacylglycerol-LD-PC pool [cytosol] <-> 1,2-diacylglycerol-LD-PC pool [nucleus]

3483. 1,2-diacylglycerol-LD-PC pool transport(Cytosol to Extracellular) (MAR10046)
   1,2-diacylglycerol-LD-PC pool [cytosol] -> 1,2-diacylglycerol-LD-PC pool [extracellular] Closed in the default model.

3484. 1,2-diacylglycerol-LD-PI pool transport(Cytosol to Extracellular) (MAR10048)
   1,2-diacylglycerol-LD-PI pool [cytosol] <-> 1,2-diacylglycerol-LD-PI pool [nucleus]

3485. CDP-diacylglycerol-CL pool transport(Cytosol to Mitochondria) (MAR10049)
   CDP-diacylglycerol-CL pool [cytosol] <-> CDP-diacylglycerol-CL pool [mitochondria]

3486. fatty acid-chylomicron pool transport(Cytosol to Extracellular) (MAR10050)
   fatty acid-chylomicron pool [cytosol] -> fatty acid-chylomicron pool [extracellular] Closed in the default model.

3487. fatty acid-VLDL pool transport(Cytosol to Extracellular) (MAR10051)
   fatty acid-VLDL pool [cytosol] -> fatty acid-VLDL pool [extracellular] Closed in the default model.

3488. phosphatidate-LD-PI pool transport(Cytosol to Mitochondria) (MAR10053)
   phosphatidate-LD-PI pool [cytosol] -> phosphatidate-LD-PI pool [mitochondria] Closed in the default model.

3489. phosphatidate-LD-PI pool transport(Cytosol to Endoplasmic reticulum) (MAR10054)
   phosphatidate-LD-PI pool [cytosol] -> phosphatidate-LD-PI pool [endoplasmic reticulum] Closed in the default model.

3490. protein transport (Cytosol to Endoplasmic reticulum) (MAR10058)
   [protein] [cytosol] <-> [protein] [endoplasmic reticulum]

3491. N-formyl-L-glutamate transport (Cytosol to Extracellular) (MAR10059)
   N-formyl-L-glutamate [cytosol] -> N-formyl-L-glutamate [extracellular] Closed in the default model.

3492. MAR10100
   ATP [cytosol] + H2O [cytosol] + taurodehydrocholic acid [cytosol] -> ADP [cytosol] + H+ [cytosol] + Pi [cytosol] + taurodehydrocholic acid [extracellular]
   Genes: ABCB11 or ABCC3
   Evidence: PMID 17404808, 19498215 Closed in the default model.

3493. MAR10101
   ATP [cytosol] + H2O [cytosol] + taurohyocholic acid [cytosol] -> ADP [cytosol] + H+ [cytosol] + Pi [cytosol] + taurohyocholic acid [extracellular]
   Genes: ABCB11 or ABCC3
   Evidence: PMID 17404808, 19498215 Closed in the default model.

3494. MAR10102
   ATP [cytosol] + H2O [cytosol] + glycohyocholic acid [cytosol] -> ADP [cytosol] + H+ [cytosol] + Pi [cytosol] + glycohyocholic acid [extracellular]
   Genes: ABCB11 or ABCC3
   Evidence: PMID 17404808, 19498215 Closed in the default model.

3495. MAR10109
   ATP [cytosol] + H2O [cytosol] + glycodehydrocholic acid [cytosol] -> ADP [cytosol] + H+ [cytosol] + Pi [cytosol] + glycodehydrocholic acid [extracellular]
   Genes: ABCB11 or ABCC3
   Evidence: PMID 17404808, 19498215 Closed in the default model.

3496. MAR10117
   ATP [cytosol] + H2O [cytosol] + tauro-omega-muricholic acid [cytosol] -> ADP [cytosol] + H+ [cytosol] + Pi [cytosol] + tauro-omega-muricholic acid [extracellular]
   Genes: ABCB11 or ABCC3
   Evidence: PMID 17404808, 19498215 Closed in the default model.

3497. MAR10126
   ATP [cytosol] + H2O [cytosol] + glycohyodeoxycholic acid [cytosol] -> ADP [cytosol] + H+ [cytosol] + Pi [cytosol] + glycohyodeoxycholic acid [extracellular]
   Genes: ABCB11 or ABCC3
   Evidence: PMID 17404808, 19498215 Closed in the default model.

3498. MAR00025
   activation-ppara [nucleus] -> activation-ppara [cytosol]
   Genes: ME1 or TRIB3 or SULT2A1 or HMGCS1 or G0S2 or SLC27A1 or GLIPR1 or RGL1 or TNFRSF21 or TIAM2 or PLIN2 or NPAS2 or TXNRD1
   Evidence: PMID 12505311, 14999402, 19710929, 17604218, 16476485, 18288277, 16503871, 10529898, 11330046 Closed in the default model.

3499. MAR00030
   activation-ppara [cytosol] -> activation-ppara [nucleus]
   Genes: PDK4 or ABCB4 or FAS or SREBF1 or SCD or PLTP or SULT2A1 or CBX1 or CPT1A or APOA5 or EHHADH or ACADM or APOA1 or SLC27A1 or HMGCS2 or FADS2 or CD36 or MTTP or PLIN2 or FADS1 or ACSL1 or UGT2B4 or CPT2 or APOA2 or ACOX1 or FABP1 or ABCA1 or PLIN1 or PEX11A or SLC27A4 or GPD1 or ANGPTL4 or FASN or LPL or CIDEA or PNPLA2 or DGAT1 or PDIA2 or CYP4A11 or ACACA
   Evidence: PMID 12505311, 14999402, 19710929, 17604218, 16476485, 18288277, 16503871, 10529898, 11330046 Closed in the default model.

3500. MAR01592
   7alpha,12alpha-dihydroxycholest-4-en-3-one [endoplasmic reticulum] + ATP [endoplasmic reticulum] + H2O [endoplasmic reticulum] -> 7alpha,12alpha-dihydroxycholest-4-en-3-one [cytosol] + ADP [endoplasmic reticulum] + H+ [endoplasmic reticulum] + Pi [endoplasmic reticulum]
   Evidence: PMID 12543708 Closed in the default model.

3501. MAR01593
   7alpha,12alpha-dihydroxycholest-4-en-3-one [cytosol] -> 7alpha,12alpha-dihydroxycholest-4-en-3-one [endoplasmic reticulum]
   Evidence: PMID 12543708 Closed in the default model.

3502. Transport of 7Alpha, 12Alpha-Dihydroxycholest-4-En-3-One, Active Transport (MAR11386)
   7alpha,12alpha-dihydroxycholest-4-en-3-one [cytosol] + ATP [cytosol] + H2O [cytosol] -> ADP [cytosol] + H+ [cytosol] + Pi [cytosol] + 7alpha,12alpha-dihydroxycholest-4-en-3-one [extracellular]
   Genes: ABCB11 or ABCC3 or ABCC11
   Evidence: PMID 19498215 Closed in the default model.

3503. MAR09581
   guanidine [cytosol] -> guanidine [extracellular]
   Genes: SLC22A3 or SLC22A1 Closed in the default model.

3504. MAR09582
   guanidine [extracellular] + H+ [extracellular] -> guanidine [cytosol] + H+ [cytosol]
   Genes: SLC47A1 or SLC47A2 Closed in the default model.

3505. MAR09583
   metformin [cytosol] -> metformin [extracellular]
   Genes: SLC22A2 or SLC22A1 Closed in the default model.

3506. MAR09584
   H+ [extracellular] + metformin [extracellular] -> H+ [cytosol] + metformin [cytosol]
   Genes: SLC47A1 or SLC47A2 Closed in the default model.

3507. MAR00018
   cholesterol [cytosol] -> cholesterol [extracellular]
   Genes: NPC1L1 Closed in the default model.

3508. MAR00019
   cholesterol-ester pool [extracellular] -> cholesterol-ester pool [lysosome]
   Genes: SCARB1

3509. MAR03597
   cholesterol-ester pool [lysosome] -> cholesterol-ester pool [endoplasmic reticulum] Closed in the default model.

3510. MAR00020
   cholesterol-ester pool [cytosol] <-> cholesterol-ester pool [endoplasmic reticulum]

3511. MAR00444
   glycerol [cytosol] -> glycerol [extracellular]
   Genes: AQP7 or AQP3 or AQP7B
   Evidence: PMID 9124577 Closed in the default model.

3512. Water And Glycerol Transport by Aqp (MAR09890)
   glycerol [extracellular] + H2O [extracellular] <-> glycerol [cytosol] + H2O [cytosol]
   Genes: AQP9 or AQP10 or AQP7 or AQP3

3513. MAR00446
   glycerol [cytosol] -> glycerol [mitochondria]
   Evidence: PMID 9124577 Closed in the default model.

3514. MAR00469
   ATP [cytosol] + H2O [cytosol] + PE-LD pool [cytosol] -> ADP [cytosol] + H+ [cytosol] + PE-LD pool [extracellular] + Pi [cytosol]
   Evidence: PMID 12663868, 16622704, 17404808 Closed in the default model.

3515. Phosphatidylethanolamine Flippase (MAR01594), EC 3.6.3.1
   ATP [cytosol] + H2O [cytosol] + PE-LD pool [extracellular] -> ADP [cytosol] + H+ [cytosol] + PE-LD pool [cytosol] + Pi [cytosol]
   Genes: ABCB4 or ATP8A1 or ATP10A
   Evidence: PMID 10198212, 10856717, 11353404 Closed in the default model.

3516. MAR08528
   PE-LD pool [cytosol] <-> PE-LD pool [mitochondria]

3517. MAR00464
   PE-LD pool [cytosol] -> PE-LD pool [endoplasmic reticulum] Closed in the default model.

3518. Phosphatidylethanolamine Flippase (MAR01596), EC 3.6.3.1
   ATP [cytosol] + H2O [cytosol] + PE-LD pool [cytosol] -> ADP [cytosol] + H+ [cytosol] + PE-LD pool [mitochondria] + Pi [cytosol]
   Genes: ATP8A1 or ATP10A
   Evidence: PMID 10198212, 10856717, 11353404

3519. Phosphatidylethanolamine Transport (MAR01601), EC 2.3.1.12
   PE-LD pool [extracellular] -> PE-LD pool [cytosol]
   Evidence: PMID 11591435, 12814641, 15599942, 1679347, 7487879, 8188243 Closed in the default model.

3520. MAR01910
   ATP [endoplasmic reticulum] + cholesterol [endoplasmic reticulum] + H2O [endoplasmic reticulum] -> ADP [endoplasmic reticulum] + cholesterol [cytosol] + H+ [endoplasmic reticulum] + Pi [endoplasmic reticulum]
   Evidence: PMID 15209530 Closed in the default model.

3521. MAR01911
   ATP [cytosol] + cholesterol [cytosol] + H2O [cytosol] -> ADP [cytosol] + cholesterol [extracellular] + H+ [cytosol] + Pi [cytosol]
   Genes: (ABCG5 and ABCG8) or ABCA1 or ABCG1
   Evidence: PMID 12663868, 16622704, 17404808

3522. MAR01919, EC 2.8.2.2
   cholesterol + PAPS -> cholesterol-sulfate + H+ + PAP  (cytosol)
   Genes: SULT2B1 or SULT1A3

3523. MAR07949
   cholesterol-sulfate [cytosol] -> cholesterol-sulfate [endoplasmic reticulum] Closed in the default model.

3524. Transport of Cholesterol Sulfate, Extracellular Space, within Lipoproteins (MAR11888)
   cholesterol-sulfate [cytosol] -> cholesterol-sulfate [extracellular]
   Evidence: PMID 10998465

3525. MAR01915
   cholesterol [cytosol] -> cholesterol [mitochondria] Closed in the default model.

3526. MAR05046
   cholesterol [lysosome] <-> cholesterol [mitochondria]
   Genes: STARD3

3527. MAR01917
   cholesterol [cytosol] <-> cholesterol [lysosome]
   Genes: HDLBP or NPC1

3528. MAR05045
   cholesterol [lysosome] <-> cholesterol [endoplasmic reticulum]

3529. Cholesterol Intracellular Transport (MAR00123)
   cholesterol [endoplasmic reticulum] -> cholesterol [mitochondria]
   Evidence: PMID 12370263, 12770731 Closed in the default model.

3530. ATP-Binding Cassette (ABC) Tcdb:3.A.1.204.5 (MAR02221)
   ATP [endoplasmic reticulum] + cholesterol [endoplasmic reticulum] + H2O [endoplasmic reticulum] -> ADP [endoplasmic reticulum] + cholesterol [extracellular] + H+ [endoplasmic reticulum] + Pi [endoplasmic reticulum]
   Genes: ABCG5 and ABCG8
   Evidence: PMID 15209530 Closed in the default model.

3531. MAR01916
   cholesterol [cytosol] <-> cholesterol [Golgi apparatus]
   Genes: HDLBP or NPC1

3532. MAR08661
   ATP [cytosol] + cholesterol [Golgi apparatus] + H2O [cytosol] -> ADP [cytosol] + cholesterol [cytosol] + H+ [cytosol] + Pi [cytosol]
   Genes: ABCA1

3533. MAR01530
   cholesterol [cytosol] -> cholesterol [endoplasmic reticulum] Closed in the default model.

3534. MAR04321
   fructose [cytosol] <-> fructose [extracellular]
   Genes: SLC2A9 or SLC2A11 or SLC2A8 or SLC2A5 or SLC2A2 or SLC2A7
   Evidence: PMID 12750891

3535. MAR08872
   fructose [extracellular] + Na+ [extracellular] -> fructose [cytosol] + Na+ [cytosol]
   Genes: SLC5A9 Closed in the default model.

3536. MAR04844, EC 2.3.1.85
   adenosine [cytosol] + inosine [extracellular] <-> adenosine [extracellular] + inosine [cytosol]
   Genes: FASN
   Evidence: PMID 1550832, 8438778

3537. MAR04845
   adenosine [extracellular] + Na+ [extracellular] -> adenosine [cytosol] + Na+ [cytosol]
   Genes: SLC28A2 or SLC28A1 or SLC28A3
   Evidence: PMID 12856181, 10772724 Closed in the default model.

3538. MAR05032
   adenosine [cytosol] -> adenosine [extracellular]
   Genes: SLC29A1 or SLC29A4 or SLC29A2
   Evidence: PMID 12838422, 12006583, 14747464, 16595656, 17187757, 17279066, 7479738 Closed in the default model.

3539. MAR06355
   adenosine [extracellular] + 2 Na+ [extracellular] -> adenosine [cytosol] + 2 Na+ [cytosol]
   Genes: SLC28A3
   Evidence: PMID 12856181 Closed in the default model.

3540. MAR05031
   adenosine [cytosol] <-> adenosine [mitochondria]
   Genes: SLC29A1
   Evidence: PMID 12838422, 12006583, 14747464, 16595656, 17187757, 17279066, 7479738

3541. MAR07714
   adenosine [cytosol] -> adenosine [lysosome]
   Genes: SLC29A3 Closed in the default model.

3542. Adenosine Transport Cnt3 (MAR11395)
   adenosine [extracellular] + H+ [extracellular] -> adenosine [cytosol] + H+ [cytosol]
   Genes: SLC29A4 or SLC28A3 Closed in the default model.

3543. MAR05042
   inosine [cytosol] -> inosine [extracellular]
   Genes: SLC29A1 or SLC29A2
   Evidence: PMID 12838422, 12006583, 14747464, 16595656, 17187757, 17279066, 7479738 Closed in the default model.

3544. MAR06353
   inosine [extracellular] + Na+ [extracellular] -> inosine [cytosol] + Na+ [cytosol]
   Genes: SLC28A2 or SLC28A3
   Evidence: PMID 12856181, 10772724 Closed in the default model.

3545. MAR06357
   inosine [extracellular] + 2 Na+ [extracellular] -> inosine [cytosol] + 2 Na+ [cytosol]
   Genes: SLC28A3
   Evidence: PMID 12856181 Closed in the default model.

3546. Inosine Transport in via Proton Symport, Reversible (MAR11415)
   H+ [extracellular] + inosine [extracellular] -> H+ [cytosol] + inosine [cytosol]
   Genes: SLC28A3 Closed in the default model.

3547. MAR04861
   inositol [cytosol] <-> inositol [extracellular]
   Genes: SLC2A13
   Evidence: PMID 10785372, 1313850, 1992775, 3085711, 7822436, 8240303

3548. MAR08911
   inositol [extracellular] + Na+ [extracellular] -> inositol [cytosol] + Na+ [cytosol]
   Genes: SLC5A3

3549. MAR04860
   inositol [cytosol] -> inositol [endoplasmic reticulum]
   Evidence: PMID 10785372, 1313850, 1992775, 3085711, 7822436, 8240303

3550. MAR08912
   inositol [extracellular] + 2 Na+ [extracellular] -> inositol [cytosol] + 2 Na+ [cytosol]
   Genes: SLC5A11 or SLC5A3

3551. MAR09611
   H+ [extracellular] + inositol [extracellular] -> H+ [cytosol] + inositol [cytosol]
   Genes: SLC2A13 Closed in the default model.

3552. MAR04958
   ribose [cytosol] <-> ribose [extracellular]
   Evidence: PMID 15234337

3553. Ribose Transport in via Proton Symporter (MAR01707)
   H+ [extracellular] + ribose [extracellular] -> H+ [cytosol] + ribose [cytosol]
   Evidence: PMID 15234337 Closed in the default model.

3554. MAR04983
   Na+ [extracellular] + thymidine [extracellular] -> Na+ [cytosol] + thymidine [cytosol]
   Genes: SLC28A1
   Evidence: PMID 12856181, 10772724 Closed in the default model.

3555. MAR05034
   thymidine [cytosol] <-> thymidine [extracellular]
   Genes: SLC29A1 or SLC29A2
   Evidence: PMID 12838422, 12006583, 14747464, 16595656, 17187757, 17279066, 7479738

3556. MAR06356
   2 Na+ [extracellular] + thymidine [extracellular] -> 2 Na+ [cytosol] + thymidine [cytosol]
   Genes: SLC28A3
   Evidence: PMID 12856181 Closed in the default model.

3557. MAR05033
   thymidine [cytosol] -> thymidine [mitochondria]
   Genes: SLC29A1
   Evidence: PMID 12838422, 12006583, 14747464, 16595656, 17187757, 17279066, 7479738 Closed in the default model.

3558. MAR07726
   thymidine [cytosol] -> thymidine [lysosome]
   Genes: SLC29A3 Closed in the default model.

3559. Thymidine Transport in via Proton Symport Reversible (MAR11417)
   H+ [extracellular] + thymidine [extracellular] -> H+ [cytosol] + thymidine [cytosol]
   Genes: SLC28A3 Closed in the default model.

3560. MAR04989
   nicotinate [cytosol] -> nicotinate [extracellular]
   Evidence: PMID 17928533 Closed in the default model.

3561. Transport of Nicotinate (MAR07154)
   H+ [extracellular] + nicotinate [extracellular] -> H+ [cytosol] + nicotinate [cytosol]
   Genes: SLC22A13
   Evidence: PMID 18411268, 15728713 Closed in the default model.

3562. Nicotinate Transport by Smct1 (MAR09896)
   Na+ [extracellular] + nicotinate [extracellular] <-> Na+ [cytosol] + nicotinate [cytosol]
   Genes: SLC5A8

3563. MAR04992
   creatine [cytosol] <-> creatine [extracellular]
   Genes: SLC6A8
   Evidence: PMID 11165387, 12110547, 12145274, 15918910, 3896131, 9386672

3564. MAR08429
   creatine [extracellular] + 2 Na+ [extracellular] -> creatine [cytosol] + 2 Na+ [cytosol]
   Genes: SLC6A8 Closed in the default model.

3565. MAR08428
   creatine [cytosol] -> creatine [mitochondria] Closed in the default model.

3566. MAR05003
   cytidine [cytosol] <-> cytidine [extracellular]
   Genes: SLC29A1 or SLC29A2
   Evidence: PMID 12838422, 12006583, 14747464, 16595656, 17187757, 17279066, 7479738

3567. MAR05038
   cytidine [extracellular] + Na+ [extracellular] -> cytidine [cytosol] + Na+ [cytosol]
   Genes: SLC28A1
   Evidence: PMID 12856181, 10772724 Closed in the default model.

3568. MAR07723
   cytidine [cytosol] <-> cytidine [mitochondria]
   Genes: SLC29A1

3569. MAR08447
   cytidine [cytosol] -> cytidine [nucleus] Closed in the default model.

3570. MAR07722
   cytidine [cytosol] -> cytidine [lysosome]
   Genes: SLC29A3 Closed in the default model.

3571. MAR06361
   cytidine [extracellular] + 2 Na+ [extracellular] -> cytidine [cytosol] + 2 Na+ [cytosol]
   Genes: SLC28A3
   Evidence: PMID 12856181 Closed in the default model.

3572. Cytidine Transport in via Proton Symport, Reversible (MAR11397)
   cytidine [extracellular] + H+ [extracellular] -> cytidine [cytosol] + H+ [cytosol]
   Genes: SLC28A3 Closed in the default model.

3573. MAR05008
   deoxyuridine [cytosol] <-> deoxyuridine [extracellular]
   Genes: SLC29A1 or SLC29A2
   Evidence: PMID 12838422, 12006583, 14747464, 16595656, 17187757, 17279066, 7479738

3574. MAR06352
   deoxyuridine [extracellular] + Na+ [extracellular] -> deoxyuridine [cytosol] + Na+ [cytosol]
   Genes: SLC28A2 or SLC28A1 or SLC28A3
   Evidence: PMID 12856181, 10772724 Closed in the default model.

3575. MAR08868
   deoxyuridine [cytosol] -> deoxyuridine [nucleus] Closed in the default model.

3576. MAR06362
   deoxyuridine [extracellular] + 2 Na+ [extracellular] -> deoxyuridine [cytosol] + 2 Na+ [cytosol]
   Genes: SLC28A3
   Evidence: PMID 12856181 Closed in the default model.

3577. MAR05013
   spermine [cytosol] <-> spermine [extracellular]
   Genes: SLC22A1
   Evidence: PMID 1526979

3578. Spermine Transport via Proton Antiport (MAR11317)
   H+ [cytosol] + spermine [extracellular] -> H+ [extracellular] + spermine [cytosol]
   Evidence: PMID 21749716 Closed in the default model.

3579. MAR05021
   ascorbate [extracellular] + Na+ [extracellular] -> ascorbate [cytosol] + Na+ [cytosol]
   Genes: SLC23A2 or SLC23A1
   Evidence: PMID 14977409 Closed in the default model.

3580. MAR08618
   ascorbate [cytosol] -> ascorbate [extracellular] Closed in the default model.

3581. MAR06275
   ascorbate [extracellular] + 2 Na+ [extracellular] -> ascorbate [cytosol] + 2 Na+ [cytosol]
   Genes: SLC23A2 or SLC23A1
   Evidence: PMID 12845532 Closed in the default model.

3582. Transport of L-Ascorbate by Svct1 Or Svct2 Transporter (MAR06864)
   ascorbate [extracellular] + ATP [cytosol] + H2O [cytosol] + 2 Na+ [extracellular] -> ADP [cytosol] + ascorbate [cytosol] + H+ [cytosol] + 2 Na+ [cytosol] + Pi [cytosol]
   Genes: SLC23A2 or SLC23A1
   Evidence: PMID 18094143, 11396616, 17222174 Closed in the default model.

3583. MAR05035
   uridine [cytosol] -> uridine [extracellular]
   Genes: SLC29A1 or SLC29A2
   Evidence: PMID 12838422, 12006583, 14747464, 16595656, 17187757, 17279066, 7479738 Closed in the default model.

3584. MAR06351
   Na+ [extracellular] + uridine [extracellular] -> Na+ [cytosol] + uridine [cytosol]
   Genes: SLC28A2 or SLC28A1
   Evidence: PMID 12856181, 10772724 Closed in the default model.